ecModel_batch (SysBioChalmers/EnzymeConstrained_humanModels): Alanine, aspartate and glutamate metabolism
Organism: Homo sapiens
48 reactions and 23 genes.

- 1-pyrroline-5-carboxylate [mitochondria] + 2 H2O [mitochondria] + NAD+ [mitochondria] + 2.3148e-05 prot_P30038 [extracellular] -> glutamate [mitochondria] + H+ [mitochondria] + NADH [mitochondria]. (No1), encoded by ALDH4A1.
- glutamate + H2O + NAD+ -> pmet_HMR_3802_REV in the mitochondria. (reversible) (arm), encoded by GLUD1 or GLUD2.
- 3.3467e-06 prot_P00367 [extracellular] + pmet_HMR_3802_REV [mitochondria] -> AKG [mitochondria] + 2 H+ [mitochondria] + NADH [mitochondria] + NH3 [mitochondria]. (reversible) (No1), encoded by GLUD1.
- AKG + 2 H+ + NADH + NH3 -> pmet_HMR_3802 in the mitochondria. (arm), encoded by GLUD1 or GLUD2.
- pmet_HMR_3802 [mitochondria] + 2.1368e-06 prot_P00367 [extracellular] -> glutamate [mitochondria] + H2O [mitochondria] + NAD+ [mitochondria]. (No1), encoded by GLUD1.
- glutamate + H2O + NADP+ -> pmet_HMR_3804_REV in the mitochondria. (reversible) (arm), encoded by GLUD1 or GLUD2.
- 6.9514e-07 prot_P00367 [extracellular] + pmet_HMR_3804_REV [mitochondria] -> AKG [mitochondria] + 2 H+ [mitochondria] + NADPH [mitochondria] + NH3 [mitochondria]. (reversible) (No1), encoded by GLUD1.
- AKG + 2 H+ + NADPH + NH3 -> pmet_HMR_3804 in the mitochondria. (arm), encoded by GLUD1 or GLUD2.
- 7.1685e-07 prot_P00367 [extracellular] + pmet_HMR_3804 [mitochondria] -> glutamate [mitochondria] + H2O [mitochondria] + NADP+ [mitochondria]. (No1), encoded by GLUD1.
- glutamate [mitochondria] + OAA [mitochondria] + 6.3131e-07 prot_P00505 [extracellular] -> AKG [mitochondria] + aspartate [mitochondria]. (reversible) (No1), encoded by GOT2.
- AKG [mitochondria] + aspartate [mitochondria] + 6.3131e-07 prot_P00505 [extracellular] -> glutamate [mitochondria] + OAA [mitochondria]. (No1), encoded by GOT2.
- glutamate [mitochondria] + pyruvate [mitochondria] + 3.215e-05 prot_Q8TD30 [extracellular] -> AKG [mitochondria] + alanine [mitochondria]. (reversible) (No1), encoded by GPT2.
- 3-sulfinoalanine [mitochondria] + AKG [mitochondria] + H+ [mitochondria] + 6.3131e-07 prot_P00505 [extracellular] -> 3-sulfinylpyruvic acid [mitochondria] + glutamate [mitochondria]. (No1), encoded by GOT2.
- AKG [mitochondria] + alanine [mitochondria] + 2.4719e-06 prot_Q8TD30 [extracellular] -> glutamate [mitochondria] + pyruvate [mitochondria]. (No1), encoded by GPT2.
- glutamine + pyruvate -> pmet_HMR_4197 in the mitochondria. (arm), encoded by AADAT or KYAT3.
- pmet_HMR_4197 [mitochondria] + 9.5785e-06 prot_Q8N5Z0 [extracellular] -> 2-oxoglutaramate [mitochondria] + alanine [mitochondria]. (No1), encoded by AADAT.
- 2-oxoglutaramate [mitochondria] + H2O [mitochondria] + 1.5873e-05 prot_Q9NQR4 [extracellular] -> AKG [mitochondria] + H+ [mitochondria] + NH3 [mitochondria]. (No1), encoded by NIT2.
- AKG [mitochondria] + tyrosine [mitochondria] + 6.3131e-07 prot_P00505 [extracellular] -> 4-hydroxyphenylpyruvate [mitochondria] + glutamate [mitochondria]. (No1), encoded by GOT2.
- pmet_HMR_4197 [mitochondria] + 9.5785e-06 prot_Q6YP21 [extracellular] -> 2-oxoglutaramate [mitochondria] + alanine [mitochondria]. (No2), encoded by KYAT3.
- 7.1685e-07 prot_P49448 [extracellular] + pmet_HMR_3804 [mitochondria] -> glutamate [mitochondria] + H2O [mitochondria] + NADP+ [mitochondria]. (No2), encoded by GLUD2.
- 6.9514e-07 prot_P49448 [extracellular] + pmet_HMR_3804_REV [mitochondria] -> AKG [mitochondria] + 2 H+ [mitochondria] + NADPH [mitochondria] + NH3 [mitochondria]. (reversible) (No2), encoded by GLUD2.
- pmet_HMR_3802 [mitochondria] + 2.1368e-06 prot_P49448 [extracellular] -> glutamate [mitochondria] + H2O [mitochondria] + NAD+ [mitochondria]. (No2), encoded by GLUD2.
- 3.3467e-06 prot_P49448 [extracellular] + pmet_HMR_3802_REV [mitochondria] -> AKG [mitochondria] + 2 H+ [mitochondria] + NADH [mitochondria] + NH3 [mitochondria]. (reversible) (No2), encoded by GLUD2.
- asparagine [mitochondria] + H2O [mitochondria] + 8.7078e-05 prot_Q7L266 [extracellular] -> aspartate [mitochondria] + H+ [mitochondria] + NH3 [mitochondria]. (No1), encoded by ASRGL1.
- GSSG [mitochondria] + H+ [mitochondria] + NADPH [mitochondria] + 1.3228e-06 prot_P00390 [extracellular] -> 2 GSH [mitochondria] + NADP+ [mitochondria]. (No1), encoded by GSR.
- 2 ATP [mitochondria] + CO2 [mitochondria] + H2O [mitochondria] + NH3 [mitochondria] + 4.8478e-05 prot_P31327 [extracellular] -> 2 ADP [mitochondria] + carbamoyl-phosphate [mitochondria] + 2 H+ [mitochondria] + Pi [mitochondria]. (No1), encoded by CPS1.
- 2 ATP [mitochondria] + HCO3- [mitochondria] + NH3 [mitochondria] + 4.8478e-05 prot_P31327 [extracellular] -> 2 ADP [mitochondria] + carbamoyl-phosphate [mitochondria] + H+ [mitochondria] + Pi [mitochondria]. (No1), encoded by CPS1.
- glutamine [mitochondria] + H2O [mitochondria] + 1.2626e-05 prot_O94925 [extracellular] -> glutamate [mitochondria] + H+ [mitochondria] + NH3 [mitochondria]. (No1), encoded by GLS.
- GSSG [cytosol] + H+ [cytosol] + NADPH [cytosol] + 1.3228e-06 prot_P00390 [extracellular] -> 2 GSH [cytosol] + NADP+ [cytosol]. (No1), encoded by GSR.
- H2O [mitochondria] + NADP+ [mitochondria] + succinate semialdehyde [mitochondria] + 1.1804e-07 prot_P00338 [extracellular] -> 2 H+ [mitochondria] + NADPH [mitochondria] + succinate [mitochondria]. (No1), encoded by LDHA.
- D-alanine -> alanine in the cytosol. HMR_7642, encoded by PLPBP.
- alanine -> D-alanine in the cytosol. (reversible), encoded by PLPBP.
- aspartate [cytosol] + ATP [cytosol] + citrulline [cytosol] + 2.145e-05 prot_P00966 [extracellular] -> AMP [cytosol] + argininosuccinate [cytosol] + H+ [cytosol] + PPi [cytosol]. (No1), encoded by ASS1.
- argininosuccinate -> pmet_HMR_3813_REV in the cytosol. (reversible) (arm), encoded by ASL or CRCP.
- 8.4688e-05 prot_P04424 [extracellular] + pmet_HMR_3813_REV [cytosol] -> arginine [cytosol] + fumarate [cytosol]. (reversible) (No1), encoded by ASL.
- arginine + fumarate -> pmet_HMR_3813 in the cytosol. (arm), encoded by ASL or CRCP.
- pmet_HMR_3813 [cytosol] + 8.0515e-06 prot_P04424 [extracellular] -> argininosuccinate [cytosol]. (No1), encoded by ASL.
- pmet_HMR_3813 [cytosol] + 8.0515e-06 prot_O75575 [extracellular] -> argininosuccinate [cytosol]. (No2), encoded by CRCP.
- 8.4688e-05 prot_O75575 [extracellular] + pmet_HMR_3813_REV [cytosol] -> arginine [cytosol] + fumarate [cytosol]. (reversible) (No2), encoded by CRCP.
- AKG [cytosol] + aspartate [cytosol] + 8.6266e-07 prot_P17174 [extracellular] -> glutamate [cytosol] + OAA [cytosol]. (No1), encoded by GOT1.
- ATP [cytosol] + glutamate [cytosol] + NH3 [cytosol] + 5.2709e-06 prot_P15104 [extracellular] -> ADP [cytosol] + glutamine [cytosol] + Pi [cytosol]. (No1), encoded by GLUL.
- aspartate [cytosol] + ATP [cytosol] + glutamine [cytosol] + H2O [cytosol] + 0.0001634 prot_P08243 [extracellular] -> AMP [cytosol] + asparagine [cytosol] + glutamate [cytosol] + H+ [cytosol] + PPi [cytosol]. (No1), encoded by ASNS.
- asparagine [cytosol] + H2O [cytosol] + 8.7078e-05 prot_Q7L266 [extracellular] -> aspartate [cytosol] + H+ [cytosol] + NH3 [cytosol]. (No1), encoded by ASRGL1.
- aspartate [cytosol] + 1.3603e-06 prot_P07954 [extracellular] -> fumarate [cytosol] + H+ [cytosol] + NH3 [cytosol]. (No1), encoded by FH.
- glutamate [cytosol] + H+ [cytosol] + 3.6075e-05 prot_Q99259 [extracellular] -> 4-aminobutyrate [cytosol] + CO2 [cytosol]. (No1), encoded by GAD1.
- glutamate [cytosol] + OAA [cytosol] + 8.6266e-07 prot_P17174 [extracellular] -> AKG [cytosol] + aspartate [cytosol]. (reversible) (No1), encoded by GOT1.
- glutamine [cytosol] + pyruvate [cytosol] + 9.5785e-06 prot_Q16773 [extracellular] -> 2-oxoglutaramate [cytosol] + alanine [cytosol]. (No1), encoded by KYAT1.
- 2-oxoglutaramate [cytosol] + H2O [cytosol] + 1.5873e-05 prot_Q9NQR4 [extracellular] -> AKG [cytosol] + H+ [cytosol] + NH3 [cytosol]. (No1), encoded by NIT2.

Genes: PLPBP, GLUD1, GLUD2, ASS1, ASL, CRCP, ALDH4A1, GOT2, GOT1, FH, ASRGL1, GSR, CPS1, GLUL, GLS, ASNS, GPT2, NIT2, KYAT1, AADAT, KYAT3, LDHA, GAD1